RNA polymerase - Klebsiella oxytoca CAV1374
KEGG pathway koc03020
Organism: Klebsiella oxytoca CAV1374 (Prokaryotes > Bacteria > Enterobacteria > Klebsiella)
The steps and any description are KEGG's general ones. This genome's genes are matched to them by orthology.
Class: Genetic Information Processing > Transcription

## Genes
* rpoB (AB185_05790): DNA-directed RNA polymerase subunit beta [K03043; EC 2.7.7.6]
* AB185_05785: DNA-directed RNA polymerase subunit beta' [K03046; EC 2.7.7.6]
* AB185_09510: DNA-directed RNA polymerase subunit alpha [K03040; EC 2.7.7.6]
* rpoZ (AB185_07870): DNA-directed RNA polymerase subunit omega [K03060; EC 2.7.7.6]
